Glutathione metabolism in Enterococcus faecalis B4672
Subsystem of AGORA2 Enterococcus faecalis B4672, a genome-scale metabolic model of Enterococcus faecalis B4672, version 2.01. It holds 4 reactions and 4 genes.

1. Alanyl Aminopeptidase (Cys-Gly), EC 3.4.11.1, 3.4.11.2, 3.4.11.23, 3.4.13.-, 3.4.13.18
   L-cysteinylglycine + Water → L-cysteine + Glycine  (cytosol)
   Genes: SQO_RS15055 or SQO_RS09075

2. Gamma-Glutamylcysteine Synthetase, EC 6.3.2.2
   ATP + L-cysteine + L-glutamate → ADP + gamma-L-Glutamyl-L-cysteine + proton + hydrogenphosphate  (cytosol)
   Genes: SQO_RS19305

3. Glutathione Synthetase, EC 6.3.2.3
   ATP + gamma-L-Glutamyl-L-cysteine + Glycine → ADP + Reduced glutathione + proton + hydrogenphosphate  (cytosol)
   Genes: SQO_RS19305

4. glutathione disulfide reductase, EC 1.8.1.7
   2 Reduced glutathione + Nicotinamide adenine dinucleotide phosphate ⇌ Oxidized glutathione + proton + Nicotinamide adenine dinucleotide phosphate - reduced  (cytosol)
   Genes: SQO_RS20110